# Pyruvate metabolism - Escherichia sp. F1
KEGG pathway esf00620
Organism: Escherichia sp. F1 (Prokaryotes > Bacteria > Enterobacteria > Escherichia)
Projected from a reference pathway through KEGG orthologs, so not all of it need apply to this organism.
Only part of this genome's gene assignments is listed here.
Class: Metabolism > Carbohydrate metabolism

[Pyruvate oxidation, pyruvate => acetyl-CoA (module M00307, complete in this genome)]
Step 1: Pyruvate + Thiamin diphosphate => 2-(alpha-Hydroxyethyl)thiamine diphosphate. Pyruvate + Thiamin diphosphate <=> 2-(alpha-Hydroxyethyl)thiamine diphosphate + CO2 (R00014, EC 1.2.4.1). Catalysed by pyruvate dehydrogenase E1 component: aceE (ACK8NJ_19285).
Step 2: 2-(alpha-Hydroxyethyl)thiamine diphosphate + Enzyme N6-(lipoyl)lysine <=> [Dihydrolipoyllysine-residue acetyltransferase] S-acetyldihydrolipoyllysine + Thiamin diphosphate (R03270, EC 1.2.4.1). Catalysed by pyruvate dehydrogenase E1 component: aceE.
Step 3: [Dihydrolipoyllysine-residue acetyltransferase] S-acetyldihydrolipoyllysine <=> Acetyl-CoA + Enzyme N6-(dihydrolipoyl)lysine. Acetyl-CoA + Enzyme N6-(dihydrolipoyl)lysine <=> CoA + [Dihydrolipoyllysine-residue acetyltransferase] S-acetyldihydrolipoyllysine (R02569, EC 2.3.1.12). Catalysed by pyruvate dehydrogenase E2 component (dihydrolipoyllysine-residue acetyltransferase): aceF (ACK8NJ_19280).
  Alternative to steps 1-3: Pyruvate => Acetyl-CoA. Pyruvate + CoA + NAD+ <=> Acetyl-CoA + CO2 + NADH + H+ (R00209, EC 1.2.1.104). Catalysed by pyruvate dehydrogenase E1 component: aceE; dihydrolipoyl dehydrogenase: lpdA (ACK8NJ_19275); pyruvate dehydrogenase E2 component (dihydrolipoyllysine-residue acetyltransferase): aceF. Alternatively: 2 Reduced ferredoxin + Acetyl-CoA + CO2 + 2 H+ <=> 2 Oxidized ferredoxin + Pyruvate + CoA (R01196, EC 1.2.7.1). Catalysed by pyruvate-ferredoxin/flavodoxin oxidoreductase: nifJ (ACK8NJ_12280). Alternatively: Pyruvate + CoA + Oxidized flavodoxin <=> Acetyl-CoA + CO2 + Reduced flavodoxin (R10866, EC 1.2.8.1). Catalysed by pyruvate-ferredoxin/flavodoxin oxidoreductase: nifJ.
Step 4: Enzyme N6-(dihydrolipoyl)lysine <=> Enzyme N6-(lipoyl)lysine. Enzyme N6-(dihydrolipoyl)lysine + NAD+ <=> Enzyme N6-(lipoyl)lysine + NADH + H+ (R07618, EC 1.8.1.4). Catalysed by dihydrolipoyl dehydrogenase: lpdA.

[Phosphate acetyltransferase-acetate kinase pathway, acetyl-CoA => acetate (module M00579, complete in this genome)]
Step 1: Acetyl-CoA <=> Acetyl phosphate. Acetyl-CoA + Orthophosphate <=> CoA + Acetyl phosphate (R00230, EC 2.3.1.8). Catalysed by phosphotransacetylase: pta (ACK8NJ_06565); phosphate acetyltransferase: pta (ACK8NJ_07540).
Step 2: Acetyl phosphate <=> Acetate. ATP + Acetate <=> ADP + Acetyl phosphate (R00315, EC 2.7.2.1). Catalysed by acetate kinase: ackA (ACK8NJ_07545).

[CAM (Crassulacean acid metabolism), dark (module M00168, complete in this genome)]
Step 1: Phosphoenolpyruvate + CO2 => Oxaloacetate. Orthophosphate + Oxaloacetate <=> H2O + Phosphoenolpyruvate + CO2 (R00345, EC 4.1.1.31). Catalysed by phosphoenolpyruvate carboxylase: ppc (ACK8NJ_22520).
Step 2: Oxaloacetate <=> (S)-Malate. (S)-Malate + NAD+ <=> Oxaloacetate + NADH + H+ (R00342, EC 1.1.1.37). Catalysed by malate dehydrogenase: mdh (ACK8NJ_02440).

[Further reactions]
  (S)-Malate <=> Pyruvate + CO2. (S)-Malate + NADP+ <=> Pyruvate + CO2 + NADPH + H+ (R00216, EC 1.1.1.40). Catalysed by malate dehydrogenase (oxaloacetate-decarboxylating)(NADP+): maeB (ACK8NJ_06540).
  Phosphoenolpyruvate => Pyruvate. ATP + Pyruvate <=> ADP + Phosphoenolpyruvate (R00200, EC 2.7.1.40). Catalysed by pyruvate kinase: pyk (ACK8NJ_09920), pykF (ACK8NJ_10850).
  Acetyl phosphate => Acetate. Acetyl phosphate + H2O <=> Acetate + Orthophosphate (R00317, EC 3.6.1.7). Catalysed by acylphosphatase: yccX (ACK8NJ_15065).
  Acetyl-CoA + Formate <=> Pyruvate. Acetyl-CoA + Formate <=> CoA + Pyruvate (R00212, EC 2.3.1.54). Catalysed by formate C-acetyltransferase: tdcE (ACK8NJ_03010), pflB (ACK8NJ_15360).
  Acetate <=> Acetyl adenylate. ATP + Acetate <=> Diphosphate + Acetyl adenylate (R00316, EC 6.2.1.1). Catalysed by acetyl-CoA synthetase: acs (ACK8NJ_21925).
  Acetyl adenylate <=> Acetyl-CoA. Acetyl adenylate + CoA <=> AMP + Acetyl-CoA (R00236, EC 6.2.1.1). Catalysed by acetyl-CoA synthetase: acs.
  Acetyl-CoA => (S)-Malate. (S)-Malate + CoA <=> Acetyl-CoA + H2O + Glyoxylate (R00472, EC 2.3.3.9). Catalysed by malate synthase: glcB (ACK8NJ_03715), aceB (ACK8NJ_22235).
  (S)-Malate <=> Pyruvate. (S)-Malate + NAD+ <=> Pyruvate + CO2 + NADH + H+ (R00214, EC 1.1.1.38). Catalysed by malate dehydrogenase (oxaloacetate-decarboxylating): maeA (ACK8NJ_11800).
  Pyruvate => Acetate. Pyruvate + Ubiquinone + H2O <=> Acetate + Ubiquinol + CO2 (R03145, EC 1.2.5.1). Catalysed by pyruvate dehydrogenase (quinone): poxB (ACK8NJ_15530).
  Acetyl-CoA => Malonyl-CoA. ATP + Acetyl-CoA + HCO3- <=> ADP + Orthophosphate + Malonyl-CoA (R00742, EC 6.4.1.2). Catalysed by acetyl-CoA carboxylase, biotin carboxylase subunit: accC (ACK8NJ_02350); acetyl-CoA carboxylase carboxyl transferase subunit beta: accD (ACK8NJ_07445); acetyl-CoA carboxylase biotin carboxyl carrier protein: accB (ACK8NJ_02355).
  Acetyl-CoA => alpha-Isopropylmalate. alpha-Isopropylmalate + CoA <=> Acetyl-CoA + 3-Methyl-2-oxobutanoic acid + H2O (R01213, EC 2.3.3.13). Catalysed by 2-isopropylmalate synthase: leuA (ACK8NJ_19485).
  Pyruvate <=> (R)-Lactate. (R)-Lactate + Quinone <=> Pyruvate + Hydroquinone (R11591, EC 1.1.5.12). Catalysed by D-lactate dehydrogenase (quinone): dld (ACK8NJ_08620).
  (R)-Lactate <=> Pyruvate. (R)-Lactate + NAD+ <=> Pyruvate + NADH + H+ (R00704, EC 1.1.1.28). Catalysed by D-lactate dehydrogenase (quinone): dld; D-lactate dehydrogenase: ldhA (ACK8NJ_12265).
  Oxaloacetate <=> Phosphoenolpyruvate. ATP + Oxaloacetate <=> ADP + Phosphoenolpyruvate + CO2 (R00341, EC 4.1.1.49). Catalysed by phosphoenolpyruvate carboxykinase (ATP): pckA (ACK8NJ_01645).
  Phosphoenolpyruvate => Pyruvate. Nucleoside triphosphate + Pyruvate <=> NDP + Phosphoenolpyruvate (R02320, EC 2.7.1.40). Catalysed by pyruvate kinase: pyk, pykF.
  (S)-Malate <=> Fumarate. (S)-Malate <=> Fumarate + H2O (R01082, EC 4.2.1.2). Catalysed by fumarate hydratase D: fumD (ACK8NJ_10860); fumarate hydratase, class I: fumB (ACK8NJ_11185); fumarate hydratase, class II: fumC (ACK8NJ_11190); fumarate hydratase E: fumE (ACK8NJ_04265).
  Fumarate => Succinate. Quinone + Succinate <=> Hydroquinone + Fumarate (R02164, EC 1.3.5.1). Catalysed by succinate dehydrogenase flavoprotein subunit: frdA (ACK8NJ_21060); succinate dehydrogenase iron-sulfur subunit: frdB (ACK8NJ_21065); succinate dehydrogenase subunit C: frdC (ACK8NJ_21070); succinate dehydrogenase subunit D: frdD (ACK8NJ_21075).
  (S)-Malate <=> Oxaloacetate. (S)-Malate + FAD <=> Oxaloacetate + FADH2 (R01257, EC 1.1.5.4). Catalysed by malate dehydrogenase (quinone): mqo (ACK8NJ_08205).
  (S)-Lactate => Pyruvate. (S)-Lactate + 2 Ferricytochrome c <=> Pyruvate + 2 Ferrocytochrome c + 2 H+ (R00196, EC 1.1.2.3). Catalysed by L-lactate dehydrogenase (cytochrome): lldD (ACK8NJ_00545).
  Ethanol <=> Acetaldehyde. Ethanol + NADP+ <=> Acetaldehyde + NADPH + H+ (R00746, EC 1.1.1.2). Catalysed by alcohol/geraniol dehydrogenase (NADP+): ahr (ACK8NJ_20470); alcohol dehydrogenase (NADP+): yahK (ACK8NJ_18115).
  Acetaldehyde <=> Acetyl-CoA. Acetaldehyde + CoA + NAD+ <=> Acetyl-CoA + NADH + H+ (R00228, EC 1.2.1.10). Catalysed by acetaldehyde dehydrogenase / alcohol dehydrogenase: adhE (ACK8NJ_13260); acetaldehyde dehydrogenase: mhpF (ACK8NJ_17990).
  Acetaldehyde <=> Acetate. Acetaldehyde + NADP+ + H2O <=> Acetate + NADPH + H+ (R00711, EC 1.2.1.-). Catalysed by aldehyde dehydrogenase: aldB (ACK8NJ_00625).
  Ethanol <=> Acetaldehyde. Ethanol + NAD+ <=> Acetaldehyde + NADH + H+ (R00754, EC 1.1.1.1). Catalysed by S-(hydroxymethyl)glutathione dehydrogenase / alcohol dehydrogenase: frmA (ACK8NJ_17965); alcohol dehydrogenase: eutG (ACK8NJ_06590); acetaldehyde dehydrogenase / alcohol dehydrogenase: adhE; alcohol dehydrogenase, propanol-preferring: adhP (ACK8NJ_11805).
  (R)-S-Lactoylglutathione => (R)-Lactate. (R)-S-Lactoylglutathione + H2O <=> Glutathione + (R)-Lactate (R01736, EC 3.1.2.6). Catalysed by hydroxyacylglutathione hydrolase: gloC (ACK8NJ_15235), gloB (ACK8NJ_18790).
  (R)-Lactaldehyde <=> Methylglyoxal. (R)-Lactaldehyde + NAD+ <=> Methylglyoxal + NADH + H+ (R02527, EC 1.1.1.79). Catalysed by glyoxylate/hydroxypyruvate reductase: ghrA (ACK8NJ_14565).
  Methylglyoxal => Pyruvate. Methylglyoxal + NAD+ + H2O <=> Pyruvate + NADH + H+ (R00203, EC 1.2.1.22). Catalysed by lactaldehyde dehydrogenase / glycolaldehyde dehydrogenase: aldA (ACK8NJ_12185).
  (S)-Lactaldehyde => (S)-Lactate. (S)-Lactaldehyde + NAD+ + H2O <=> (S)-Lactate + NADH + H+ (R01446, EC 1.2.1.22). Catalysed by lactaldehyde dehydrogenase / glycolaldehyde dehydrogenase: aldA.
  Methylglyoxal => (R)-Lactate. (R)-Lactate <=> Methylglyoxal + H2O (R09796, EC 4.2.1.130). Catalysed by D-lactate dehydratase / protein deglycase: hchA (ACK8NJ_09380).
  (R)-S-Lactoylglutathione <=> Methylglyoxal. (R)-S-Lactoylglutathione <=> Glutathione + Methylglyoxal (R02530, EC 4.4.1.5). Catalysed by lactoylglutathione lyase: gloA (ACK8NJ_10985).

[Other genes on the map]
  ghrB (ACK8NJ_00810): glyoxylate/hydroxypyruvate/2-ketogluconate reductase [K00090; EC 1.1.1.79, 1.1.1.81, 1.1.1.215]

[Modules complete in this genome]
  Phosphate acetyltransferase-acetate kinase pathway, acetyl-CoA => acetate (M00579)
  CAM (Crassulacean acid metabolism), dark (M00168)
  Pyruvate oxidation, pyruvate => acetyl-CoA (M00307)
